One subsystem of Nostoc-punctiforme (paromita98/RECONSTRUCTION-OF-GENOME-SCALE-METABOLIC-MODEL), a genome-scale metabolic model of Nostoc punctiforme: 5 reactions and 2 genes.

1. L-arogenate hydro-lyase (decarboxylating; L-phenylalanine-forming), EC 4.2.1.51
   H+ + Pretyrosine => H2O + CO2 + L-Phenylalanine  (cytosol)

2. Chorismate pyruvatemutase, EC 5.4.99.5
   Chorismate => Prephenate  (cytosol)

3. prephenate hydro-lyase (decarboxylating; phenylpyruvate-forming), EC 4.2.1.51
   H+ + Prephenate => H2O + CO2 + Phenylpyruvate  (cytosol)

4. L-arogenate:2-oxoglutarate aminotransferase, EC 2.6.1.78
   Oxaloacetate + Pretyrosine <=> L-Aspartate + Prephenate  (cytosol)
   Genes: NC_010628_1_241149_239992 or NC_010628_1_4978524_4977415

5. L-arogenate:2-oxoglutarate aminotransferase, EC 2.6.1.79
   2-Oxoglutarate + Pretyrosine <=> L-Glutamate + Prephenate  (cytosol)
   Genes: NC_010628_1_241149_239992

Genes: NC_010628_1_241149_239992, NC_010628_1_4978524_4977415

Subsystem: L-phenylalanine biosynthesis II